AGORA2 Akkermansia sp KLE1798: Tetrahydrobiopterin metabolism
Organism: Akkermansia sp KLE1798
3 reactions and 3 genes.

- 6,7-dihydrobiopterin + H+ + NADH → NAD+ + 5,6,7,8-tetrahydrobiopterin in the cytosol. 6, 7-Dihydropteridine Reductase (EC 1.5.1.34), encoded by HMPREF3039_RS00895 or HMPREF3039_RS05385. MetaNetX MNXR97436.
- GTP + H2O → 7,8-dihydroneopterin 3-triphosphate(4-) + Formate + H+ in the cytosol. GTP Cyclohydrolase I (EC 3.5.4.16), encoded by HMPREF3039_RS08350. Rhea 17476; KEGG R00424; MetaNetX MNXR100453.
- 6,7-dihydrobiopterin + H+ + NADPH → NADP+ + 5,6,7,8-tetrahydrobiopterin in the cytosol. NADPH:6, 7-Dihydropteridine Oxidoreductase Ec:1.5.1.34, encoded by HMPREF3039_RS05385 or HMPREF3039_RS00895. MetaNetX MNXR105334.